Reactions with no subsystem in Rhodotorula toruloides NP11 (part 2 of 9)
Subsystem of Genome-scale metabolic model of Rhodotorula toruloides (SysBioChalmers/MESBcourse), a genome-scale metabolic model of Rhodotorula toruloides NP11. It holds 1643 reactions and 320 genes.

reaction | equation | compartment | EC | gene rule | PMID
1-acyl-sn-glycerol-3-phosphate acyltransferase (1-18:0, 2-18:1), ER membrane | oleoyl-CoA + 1-acyl-sn-glycerol 3-phosphate (18:0) -> coenzyme A + phosphatidate (1-18:0, 2-18:1) | endoplasmic reticulum membrane | - | RHTO_05332 or RHTO_06718 | -
CDP-diacylglycerol synthase (1-18:0, 2-18:1), ER membrane | H+ + phosphatidate (1-18:0, 2-18:1) + CTP <-> diphosphate + CDP-diacylglycerol (1-18:0, 2-18:1) | endoplasmic reticulum membrane | - | RHTO_01718 | -
PS synthase (1-18:0, 2-18:1), ER membrane | CDP-diacylglycerol (1-18:0, 2-18:1) + L-serine -> H+ + CMP + phosphatidyl-L-serine (1-18:0, 2-18:1) | endoplasmic reticulum membrane | - | RHTO_00574 | -
phosphatidyl-L-serine (1-18:0, 2-18:1) transport, ER membrane-mitochondrial membrane | phosphatidyl-L-serine (1-18:0, 2-18:1) [endoplasmic reticulum membrane] <-> phosphatidyl-L-serine (1-18:0, 2-18:1) [mitochondrial membrane] | several | - | - | -
PS decarboxylase (1-18:0, 2-18:1), mitochondrial membrane | H+ + phosphatidyl-L-serine (1-18:0, 2-18:1) -> carbon dioxide + phosphatidylethanolamine (1-18:0, 2-18:1) | mitochondrial membrane | - | RHTO_07994 | -
phosphatidylethanolamine (1-18:0, 2-18:1) transport, mitochondrial membrane-ER membrane | phosphatidylethanolamine (1-18:0, 2-18:1) [mitochondrial membrane] <-> phosphatidylethanolamine (1-18:0, 2-18:1) [endoplasmic reticulum membrane] | several | - | - | -
PE methyltransferase (1-18:0, 2-18:1), ER membrane | S-adenosyl-L-methionine + phosphatidylethanolamine (1-18:0, 2-18:1) -> H+ + S-adenosyl-L-homocysteine + phosphatidyl-N-methylethanolamine (1-18:0, 2-18:1) | endoplasmic reticulum membrane | - | RHTO_03783 | -
phosphatidyl-N-methylethanolamine methyltransferase (1-18:0, 2-18:1), ER membrane | S-adenosyl-L-methionine + phosphatidyl-N-methylethanolamine (1-18:0, 2-18:1) -> H+ + S-adenosyl-L-homocysteine + phosphatidyl-N,N-dimethylethanolamine (1-18:0, 2-18:1) | endoplasmic reticulum membrane | - | RHTO_03783 | -
phosphatidyl-N,N-dimethylethanolamine methyltransferase (1-18:0, 2-18:1), ER membrane | S-adenosyl-L-methionine + phosphatidyl-N,N-dimethylethanolamine (1-18:0, 2-18:1) -> H+ + S-adenosyl-L-homocysteine + phosphatidylcholine (1-18:0, 2-18:1) | endoplasmic reticulum membrane | - | RHTO_03783 | -
PC (1-18:0, 2-18:1) diacylglycerol (1-18:0, 2-18:1) acyltransferase, ER membrane | diglyceride (1-18:0, 2-18:1) + phosphatidylcholine (1-18:0, 2-18:1) <-> triglyceride (1-18:0, 2-18:1, 3-18:1) + 1-acylglycerophosphocholine (18:0) | endoplasmic reticulum membrane | - | RHTO_01945 | -
PE (1-18:0, 2-18:1) diacylglycerol (1-18:0, 2-18:1) acyltransferase, ER membrane | diglyceride (1-18:0, 2-18:1) + phosphatidylethanolamine (1-18:0, 2-18:1) <-> triglyceride (1-18:0, 2-18:1, 3-18:1) + 1-acylglycerophosphoethanolamine (18:0) | endoplasmic reticulum membrane | - | RHTO_01945 | -
TAG (1-18:0, 2-18:1, 3-18:1) transport, ER membrane-lipid particle | triglyceride (1-18:0, 2-18:1, 3-18:1) [endoplasmic reticulum membrane] <-> triglyceride (1-18:0, 2-18:1, 3-18:1) [lipid particle] | several | - | - | -
TAG lipase (1-18:0, 2-18:1, 3-18:1), lipid particle | triglyceride (1-18:0, 2-18:1, 3-18:1) + H2O -> H+ + oleate + diglyceride (1-18:0, 2-18:1) | lipid particle | - | RHTO_00361 | -
diacylglycerol acyltransferase (1-18:0, 2-18:1, 3-18:1), lipid particle | oleoyl-CoA + diglyceride (1-18:0, 2-18:1) -> coenzyme A + triglyceride (1-18:0, 2-18:1, 3-18:1) | lipid particle | - | RHTO_01962 | -
DAG lipase (1-18:0, 2-18:1), lipid particle | diglyceride (1-18:0, 2-18:1) + H2O -> H+ + oleate + 1-monoglyceride (18:0) | lipid particle | - | RHTO_00361 | -
MAG lipase (1-18:0:0), lipid particle | H2O + 1-monoglyceride (18:0) -> H+ + palmitate + glycerol | lipid particle | - | RHTO_03511 | -
glycerol transport, lipid particle-cytoplasm | glycerol [lipid particle] <-> glycerol [cytoplasm] | several | - | - | -
glycerol transport via channel | glycerol [cytoplasm] -> glycerol [extracellular] | several | - | RHTO_03090 | -
glycerol transport | glycerol [extracellular] + H+ [extracellular] -> glycerol [cytoplasm] + H+ [cytoplasm] | several | - | RHTO_03685 or RHTO_03825 | -
1-monoglyceride (18:0) transport, ER membrane-lipid particle | 1-monoglyceride (18:0) [endoplasmic reticulum membrane] <-> 1-monoglyceride (18:0) [lipid particle] | several | - | - | -
diglyceride (1-18:0, 2-18:1) transport, cytoplasm-lipid particle | diglyceride (1-18:0, 2-18:1) [cytoplasm] <-> diglyceride (1-18:0, 2-18:1) [lipid particle] | several | - | - | -
triglyceride (1-18:0, 2-18:1, 3-18:1) [endoplasmic reticulum membrane] SLIME rxn | triglyceride (1-18:0, 2-18:1, 3-18:1) [endoplasmic reticulum membrane] -> 0.88745 triglyceride backbone [cytoplasm] + 0.28448 C18:0 chain [cytoplasm] + 0.56492 C18:1 chain [cytoplasm] | several | - | - | -
triglyceride transport, ER membrane-cytoplasm | triglyceride backbone [endoplasmic reticulum membrane] <-> triglyceride backbone [cytoplasm] | several | - | - | -
lipid backbone pseudoreaction | 0.00184546 1-monoglyceride backbone [lipid particle] + 0.00265585 1-phosphatidyl-1D-myo-inositol backbone [cytoplasm] + 0.0200199 ergosterol [cytoplasm] + 0.0524592 fatty acid backbone [cytoplasm] + 0.00414832 phosphatidylcholine backbone [cytoplasm] + 0.00320453 phosphatidylethanolamine backbone [cytoplasm] + 0.0362119 triglyceride backbone [cytoplasm] + 0.0105136 phosphatidyl-L-serine backbone [endoplasmic reticulum membrane] + 0.0123293 diglyceride backbone [cytoplasm] + 0.000482881 cardiolipin backbone [mitochondrial membrane] -> lipid backbone [cytoplasm] | several | - | - | -
lipid pseudoreaction - merge | lipid backbone + lipid chain -> lipid | cytoplasm | - | - | -
lipid chain pseudoreaction | 0.027769 C18:2 chain + 0.013992 C18:3 chain + 0.019661 C16:0 chain + 0.00926737 C18:0 chain + 0.0438346 C18:1 chain -> lipid chain | cytoplasm | - | - | -
1-acylglycerophosphoethanolamine (18:0) transport, ER membrane-lipid particle | 1-acylglycerophosphoethanolamine (18:0) [endoplasmic reticulum membrane] <-> 1-acylglycerophosphoethanolamine (18:0) [lipid particle] | several | - | - | -
lysoPE (1-18:0) oleoyl-CoA acyltransferase, lipid particle | oleoyl-CoA + 1-acylglycerophosphoethanolamine (18:0) -> coenzyme A + phosphatidylethanolamine (1-18:0, 2-18:1) | lipid particle | - | RHTO_07037 | -
PE phospholipase A2 (1-18:0, 2-18:1), lipid particle | H2O + phosphatidylethanolamine (1-18:0, 2-18:1) -> H+ + oleate + 1-acylglycerophosphoethanolamine (18:0) | lipid particle | - | RHTO_07034 | -
lysoPE (1-18:0) linoleoyl-CoA acyltransferase, lipid particle | linoleoyl-CoA + 1-acylglycerophosphoethanolamine (18:0) -> phosphatidylethanolamine (1-18:0, 2-18:2) + coenzyme A | lipid particle | - | RHTO_07037 | -
PE phospholipase A2 (1-18:0, 2-18:2), lipid particle | phosphatidylethanolamine (1-18:0, 2-18:2) + H2O -> linoleate + H+ + 1-acylglycerophosphoethanolamine (18:0) | lipid particle | - | RHTO_07034 | -
fatty-acid--CoA ligase (linoleate), lipid particle | linoleate + coenzyme A + ATP -> linoleoyl-CoA + diphosphate + AMP | lipid particle | - | RHTO_00058 or RHTO_04350 | -
1-acyl-sn-glycerol-3-phosphate acyltransferase (1-16:0, 2-18:2), lipid particle | linoleoyl-CoA + 1-acyl-sn-glycerol 3-phosphate (16:0) -> phosphatidate (1-16:0, 2-18:2) + coenzyme A | lipid particle | - | RHTO_05332 or RHTO_06718 | -
phosphatidate (1-16:0, 2-18:2) transport, lipid particle-ER membrane | phosphatidate (1-16:0, 2-18:2) [lipid particle] <-> phosphatidate (1-16:0, 2-18:2) [endoplasmic reticulum membrane] | several | - | - | -
CDP-diacylglycerol synthase (1-16:0, 2-18:2), ER membrane | phosphatidate (1-16:0, 2-18:2) + H+ + CTP <-> CDP-diacylglycerol (1-16:0, 2-18:2) + diphosphate | endoplasmic reticulum membrane | - | RHTO_01718 | -
PI synthase (1-16:0, 2-18:2), ER membrane | CDP-diacylglycerol (1-16:0, 2-18:2) + myo-inositol -> 1-phosphatidyl-1D-myo-inositol (1-16:0, 2-18:2) + H+ + CMP | endoplasmic reticulum membrane | - | RHTO_02741 | -
1-phosphatidyl-1D-myo-inositol (1-16:0, 2-18:2) transport, cytoplasm-ER membrane | 1-phosphatidyl-1D-myo-inositol (1-16:0, 2-18:2) [cytoplasm] <-> 1-phosphatidyl-1D-myo-inositol (1-16:0, 2-18:2) [endoplasmic reticulum membrane] | several | - | - | -
1-phosphatidyl-1D-myo-inositol (1-16:0, 2-18:2) transport, ER membrane-cell envelope | 1-phosphatidyl-1D-myo-inositol (1-16:0, 2-18:2) [endoplasmic reticulum membrane] <-> 1-phosphatidyl-1D-myo-inositol (1-16:0, 2-18:2) [cell envelope] | several | - | - | -
phosphatidylinositol 4-kinase (1-16:0, 2-18:2), cell envelope | 1-phosphatidyl-1D-myo-inositol (1-16:0, 2-18:2) + ATP -> 1-phosphatidyl-1D-myo-inositol 4-phosphate (1-16:0, 2-18:2) + H+ + ADP | cell envelope | - | RHTO_02338 or RHTO_02780 or RHTO_03971 | -
PI 4-P 5-kinase (1-16:0, 2-18:2), cell envelope | 1-phosphatidyl-1D-myo-inositol 4-phosphate (1-16:0, 2-18:2) + ATP -> 1-phosphatidyl-1D-myo-inositol 4,5-bisphosphate (1-16:0, 2-18:2) + H+ + ADP | cell envelope | - | RHTO_00646 | -
PI 4,5-P2 phosphatase (1-16:0, 2-18:2), cell envelope | 1-phosphatidyl-1D-myo-inositol 4,5-bisphosphate (1-16:0, 2-18:2) + H2O -> 1-phosphatidyl-1D-myo-inositol 4-phosphate (1-16:0, 2-18:2) + phosphate | cell envelope | - | RHTO_02964 | -
PI 4-P phosphatase (1-16:0, 2-18:2), cell envelope | 1-phosphatidyl-1D-myo-inositol 4-phosphate (1-16:0, 2-18:2) + H2O -> 1-phosphatidyl-1D-myo-inositol (1-16:0, 2-18:2) + phosphate | cell envelope | - | RHTO_02964 | -
PI phospholipase B (1-16:0, 2-18:2), cell envelope | 1-phosphatidyl-1D-myo-inositol (1-16:0, 2-18:2) + H2O -> linoleate + H+ + 1-acylglycerophosphoinositol (16:0) | cell envelope | - | RHTO_04785 | -
LPI phospholipase B (16:0), cell envelope | H2O + 1-acylglycerophosphoinositol (16:0) -> sn-glycero-3-phosphoinositol + H+ + palmitate | cell envelope | - | RHTO_04785 | -
palmitate transport, cell envelope-cytoplasm | palmitate [cell envelope] <-> palmitate [cytoplasm] | several | - | - | -
palmitate SLIME rxn | palmitate -> 0.25743 fatty acid backbone + 0.25642 C16:0 chain | cytoplasm | - | - | -
1-phosphatidyl-1D-myo-inositol 4-phosphate (1-16:0, 2-18:2) transport, cell envelope-cytoplasm | 1-phosphatidyl-1D-myo-inositol 4-phosphate (1-16:0, 2-18:2) [cell envelope] <-> 1-phosphatidyl-1D-myo-inositol 4-phosphate (1-16:0, 2-18:2) [cytoplasm] | several | - | - | -
1-phosphatidyl-1D-myo-inositol 4-phosphate (1-16:0, 2-18:2) transport, cell envelope-ER membrane | 1-phosphatidyl-1D-myo-inositol 4-phosphate (1-16:0, 2-18:2) [cell envelope] <-> 1-phosphatidyl-1D-myo-inositol 4-phosphate (1-16:0, 2-18:2) [endoplasmic reticulum membrane] | several | - | - | -
PI 4-P phosphatase (1-16:0, 2-18:2), ER membrane | 1-phosphatidyl-1D-myo-inositol 4-phosphate (1-16:0, 2-18:2) + H2O -> 1-phosphatidyl-1D-myo-inositol (1-16:0, 2-18:2) + phosphate | endoplasmic reticulum membrane | - | RHTO_02964 | -
1-phosphatidyl-1D-myo-inositol (1-16:0, 2-18:2) transport, ER membrane-Golgi membrane | 1-phosphatidyl-1D-myo-inositol (1-16:0, 2-18:2) [endoplasmic reticulum membrane] <-> 1-phosphatidyl-1D-myo-inositol (1-16:0, 2-18:2) [Golgi membrane] | several | - | - | -
IPC synthase (PI (1-16:0, 2-18:2) ceramide-1 (C24)) | 1-phosphatidyl-1D-myo-inositol (1-16:0, 2-18:2) [Golgi membrane] + ceramide-1 (C24) [Golgi] -> diglyceride (1-16:0, 2-18:2) [Golgi membrane] + inositol-P-ceramide A (C24) [Golgi] | several | - | RHTO_02119 and RHTO_06200 | -
diglyceride (1-16:0, 2-18:2) transport, ER membrane-Golgi membrane | diglyceride (1-16:0, 2-18:2) [endoplasmic reticulum membrane] <-> diglyceride (1-16:0, 2-18:2) [Golgi membrane] | several | - | - | -
IPC transport | inositol-P-ceramide A (C24) [Golgi] <-> inositol-P-ceramide A (C24) [endoplasmic reticulum] | several | - | - | -
IPC synthase (PI (1-16:0, 2-18:2) ceramide-1 (C26)) | 1-phosphatidyl-1D-myo-inositol (1-16:0, 2-18:2) [Golgi membrane] + ceramide-1 (C26) [Golgi] -> diglyceride (1-16:0, 2-18:2) [Golgi membrane] + inositol-P-ceramide A (C26) [Golgi] | several | - | RHTO_02119 and RHTO_06200 | -
IPC transport | inositol-P-ceramide A (C26) [Golgi] <-> inositol-P-ceramide A (C26) [endoplasmic reticulum] | several | - | - | -
phosphatidylinositol 4-kinase (1-16:0, 2-18:2), Golgi membrane | 1-phosphatidyl-1D-myo-inositol (1-16:0, 2-18:2) + ATP -> 1-phosphatidyl-1D-myo-inositol 4-phosphate (1-16:0, 2-18:2) + H+ + ADP | Golgi membrane | - | (RHTO_04987 and RHTO_02780) or RHTO_03971 | -
PI 4-P phosphatase (1-16:0, 2-18:2), Golgi membrane | 1-phosphatidyl-1D-myo-inositol 4-phosphate (1-16:0, 2-18:2) + H2O -> 1-phosphatidyl-1D-myo-inositol (1-16:0, 2-18:2) + phosphate | Golgi membrane | - | RHTO_03093 or RHTO_06596 | -
1-phosphatidyl-1D-myo-inositol (1-16:0, 2-18:2) transport, ER membrane-nucleus | 1-phosphatidyl-1D-myo-inositol (1-16:0, 2-18:2) [endoplasmic reticulum membrane] <-> 1-phosphatidyl-1D-myo-inositol (1-16:0, 2-18:2) [nucleus] | several | - | - | -
phosphatidylinositol 4-kinase (1-16:0, 2-18:2), nucleus | 1-phosphatidyl-1D-myo-inositol (1-16:0, 2-18:2) + ATP -> 1-phosphatidyl-1D-myo-inositol 4-phosphate (1-16:0, 2-18:2) + ADP + H+ | nucleus | - | RHTO_02780 or RHTO_03971 | -
PI 4-P 5-kinase (1-16:0, 2-18:2), nucleus | 1-phosphatidyl-1D-myo-inositol 4-phosphate (1-16:0, 2-18:2) + ATP -> 1-phosphatidyl-1D-myo-inositol 4,5-bisphosphate (1-16:0, 2-18:2) + ADP + H+ | nucleus | - | RHTO_00646 | -
PI 4,5-P2 phospholipase C (1-16:0, 2-18:2), nucleus | 1-phosphatidyl-1D-myo-inositol 4,5-bisphosphate (1-16:0, 2-18:2) + H2O -> diglyceride (1-16:0, 2-18:2) + 1D-myo-inositol 1,4,5-trisphosphate + H+ | nucleus | - | RHTO_03876 | -
diglyceride (1-16:0, 2-18:2) transport, nucleus-cytoplasm | diglyceride (1-16:0, 2-18:2) [nucleus] <-> diglyceride (1-16:0, 2-18:2) [cytoplasm] | several | - | - | -
diglyceride (1-16:0, 2-18:2) transport, cytoplasm-ER membrane | diglyceride (1-16:0, 2-18:2) [cytoplasm] <-> diglyceride (1-16:0, 2-18:2) [endoplasmic reticulum membrane] | several | - | - | -
cholinephosphotransferase (1-16:0, 2-18:2), ER membrane | diglyceride (1-16:0, 2-18:2) + CDP-choline -> phosphatidylcholine (1-16:0, 2-18:2) + H+ + CMP | endoplasmic reticulum membrane | - | RHTO_00276 | -
PC (1-16:0, 2-18:2) diacylglycerol (1-16:0, 2-18:1) acyltransferase, ER membrane | phosphatidylcholine (1-16:0, 2-18:2) + diglyceride (1-16:0, 2-18:1) <-> triglyceride (1-16:0, 2-18:1, 3-18:2) + 1-acylglycerophosphocholine (16:0) | endoplasmic reticulum membrane | - | RHTO_01945 | -
PC (1-18:0, 2-18:2) diacylglycerol (1-16:0, 2-18:1) acyltransferase, ER membrane | phosphatidylcholine (1-18:0, 2-18:2) + diglyceride (1-16:0, 2-18:1) <-> triglyceride (1-16:0, 2-18:1, 3-18:2) + 1-acylglycerophosphocholine (18:0) | endoplasmic reticulum membrane | - | RHTO_01945 | -
PE (1-16:0, 2-18:2) diacylglycerol (1-16:0, 2-18:1) acyltransferase, ER membrane | phosphatidylethanolamine (1-16:0, 2-18:2) + diglyceride (1-16:0, 2-18:1) <-> triglyceride (1-16:0, 2-18:1, 3-18:2) + 1-acylglycerophosphoethanolamine (16:0) | endoplasmic reticulum membrane | - | RHTO_01945 | -
PE (1-18:0, 2-18:2) diacylglycerol (1-16:0, 2-18:1) acyltransferase, ER membrane | phosphatidylethanolamine (1-18:0, 2-18:2) + diglyceride (1-16:0, 2-18:1) <-> triglyceride (1-16:0, 2-18:1, 3-18:2) + 1-acylglycerophosphoethanolamine (18:0) | endoplasmic reticulum membrane | - | RHTO_01945 | -
PE (1-18:0, 2-18:3) diacylglycerol (1-16:0, 2-18:1) acyltransferase, ER membrane | phosphatidylethanolamine (1-18:0, 2-18:3) + diglyceride (1-16:0, 2-18:1) <-> triglyceride (1-16:0, 2-18:1, 3-18:3) + 1-acylglycerophosphoethanolamine (18:0) | endoplasmic reticulum membrane | - | RHTO_01945 | -
PC (1-16:0, 2-18:3) diacylglycerol (1-16:0, 2-18:1) acyltransferase, ER membrane | phosphatidylcholine (1-16:0, 2-18:3) + diglyceride (1-16:0, 2-18:1) <-> triglyceride (1-16:0, 2-18:1, 3-18:3) + 1-acylglycerophosphocholine (16:0) | endoplasmic reticulum membrane | - | RHTO_01945 | -
PC (1-18:0, 2-18:3) diacylglycerol (1-16:0, 2-18:1) acyltransferase, ER membrane | phosphatidylcholine (1-18:0, 2-18:3) + diglyceride (1-16:0, 2-18:1) <-> triglyceride (1-16:0, 2-18:1, 3-18:3) + 1-acylglycerophosphocholine (18:0) | endoplasmic reticulum membrane | - | RHTO_01945 | -
PE (1-16:0, 2-18:3) diacylglycerol (1-16:0, 2-18:1) acyltransferase, ER membrane | phosphatidylethanolamine (1-16:0, 2-18:3) + diglyceride (1-16:0, 2-18:1) <-> triglyceride (1-16:0, 2-18:1, 3-18:3) + 1-acylglycerophosphoethanolamine (16:0) | endoplasmic reticulum membrane | - | RHTO_01945 | -
1-acylglycerophosphoethanolamine (16:0) transport, ER membrane-lipid particle | 1-acylglycerophosphoethanolamine (16:0) [endoplasmic reticulum membrane] <-> 1-acylglycerophosphoethanolamine (16:0) [lipid particle] | several | - | - | -
lysoPE (1-16:0) oleoyl-CoA acyltransferase, lipid particle | oleoyl-CoA + 1-acylglycerophosphoethanolamine (16:0) -> coenzyme A + phosphatidylethanolamine (1-16:0, 2-18:1) | lipid particle | - | RHTO_07037 | -
PE phospholipase A2 (1-16:0, 2-18:1), lipid particle | H2O + phosphatidylethanolamine (1-16:0, 2-18:1) -> H+ + oleate + 1-acylglycerophosphoethanolamine (16:0) | lipid particle | - | RHTO_07034 | -
lysoPE (1-16:0) linoleoyl-CoA acyltransferase, lipid particle | linoleoyl-CoA + 1-acylglycerophosphoethanolamine (16:0) -> phosphatidylethanolamine (1-16:0, 2-18:2) + coenzyme A | lipid particle | - | RHTO_07037 | -
PE phospholipase A2 (1-16:0, 2-18:2), lipid particle | phosphatidylethanolamine (1-16:0, 2-18:2) + H2O -> linoleate + H+ + 1-acylglycerophosphoethanolamine (16:0) | lipid particle | - | RHTO_07034 | -
lysoPE (1-16:0) linolenoyl-CoA acyltransferase, lipid particle | linolenoyl-CoA + 1-acylglycerophosphoethanolamine (16:0) -> phosphatidylethanolamine (1-16:0, 2-18:3) + coenzyme A | lipid particle | - | RHTO_07037 | -
PE phospholipase A2 (1-16:0, 2-18:3), lipid particle | phosphatidylethanolamine (1-16:0, 2-18:3) + H2O -> linolenate + H+ + 1-acylglycerophosphoethanolamine (16:0) | lipid particle | - | RHTO_07034 | -
fatty-acid--CoA ligase (linolenate), lipid particle | linolenate + coenzyme A + ATP -> linolenoyl-CoA + diphosphate + AMP | lipid particle | - | RHTO_00058 or RHTO_04350 | -
1-acyl-sn-glycerol-3-phosphate acyltransferase (1-16:0, 2-18:3), lipid particle | linolenoyl-CoA + 1-acyl-sn-glycerol 3-phosphate (16:0) -> phosphatidate (1-16:0, 2-18:3) + coenzyme A | lipid particle | - | RHTO_05332 or RHTO_06718 | -
phosphatidate (1-16:0, 2-18:3) transport, lipid particle-ER membrane | phosphatidate (1-16:0, 2-18:3) [lipid particle] <-> phosphatidate (1-16:0, 2-18:3) [endoplasmic reticulum membrane] | several | - | - | -
CDP-diacylglycerol synthase (1-16:0, 2-18:3), ER membrane | phosphatidate (1-16:0, 2-18:3) + H+ + CTP <-> CDP-diacylglycerol (1-16:0, 2-18:3) + diphosphate | endoplasmic reticulum membrane | - | RHTO_01718 | -
PI synthase (1-16:0, 2-18:3), ER membrane | CDP-diacylglycerol (1-16:0, 2-18:3) + myo-inositol -> 1-phosphatidyl-1D-myo-inositol (1-16:0, 2-18:3) + H+ + CMP | endoplasmic reticulum membrane | - | RHTO_02741 | -
1-phosphatidyl-1D-myo-inositol (1-16:0, 2-18:3) transport, cytoplasm-ER membrane | 1-phosphatidyl-1D-myo-inositol (1-16:0, 2-18:3) [cytoplasm] <-> 1-phosphatidyl-1D-myo-inositol (1-16:0, 2-18:3) [endoplasmic reticulum membrane] | several | - | - | -
1-phosphatidyl-1D-myo-inositol (1-16:0, 2-18:3) transport, ER membrane-cell envelope | 1-phosphatidyl-1D-myo-inositol (1-16:0, 2-18:3) [endoplasmic reticulum membrane] <-> 1-phosphatidyl-1D-myo-inositol (1-16:0, 2-18:3) [cell envelope] | several | - | - | -
phosphatidylinositol 4-kinase (1-16:0, 2-18:3), cell envelope | 1-phosphatidyl-1D-myo-inositol (1-16:0, 2-18:3) + ATP -> 1-phosphatidyl-1D-myo-inositol 4-phosphate (1-16:0, 2-18:3) + H+ + ADP | cell envelope | - | RHTO_02338 or RHTO_02780 or RHTO_03971 | -
PI 4-P 5-kinase (1-16:0, 2-18:3), cell envelope | 1-phosphatidyl-1D-myo-inositol 4-phosphate (1-16:0, 2-18:3) + ATP -> 1-phosphatidyl-1D-myo-inositol 4,5-bisphosphate (1-16:0, 2-18:3) + H+ + ADP | cell envelope | - | RHTO_00646 | -
PI 4,5-P2 phosphatase (1-16:0, 2-18:3), cell envelope | 1-phosphatidyl-1D-myo-inositol 4,5-bisphosphate (1-16:0, 2-18:3) + H2O -> 1-phosphatidyl-1D-myo-inositol 4-phosphate (1-16:0, 2-18:3) + phosphate | cell envelope | - | RHTO_02964 | -
PI 4-P phosphatase (1-16:0, 2-18:3), cell envelope | 1-phosphatidyl-1D-myo-inositol 4-phosphate (1-16:0, 2-18:3) + H2O -> 1-phosphatidyl-1D-myo-inositol (1-16:0, 2-18:3) + phosphate | cell envelope | - | RHTO_02964 | -
PI phospholipase B (1-16:0, 2-18:3), cell envelope | 1-phosphatidyl-1D-myo-inositol (1-16:0, 2-18:3) + H2O -> linolenate + H+ + 1-acylglycerophosphoinositol (16:0) | cell envelope | - | RHTO_04785 | -
1-phosphatidyl-1D-myo-inositol 4-phosphate (1-16:0, 2-18:3) transport, cell envelope-cytoplasm | 1-phosphatidyl-1D-myo-inositol 4-phosphate (1-16:0, 2-18:3) [cell envelope] <-> 1-phosphatidyl-1D-myo-inositol 4-phosphate (1-16:0, 2-18:3) [cytoplasm] | several | - | - | -
1-phosphatidyl-1D-myo-inositol 4-phosphate (1-16:0, 2-18:3) transport, cell envelope-ER membrane | 1-phosphatidyl-1D-myo-inositol 4-phosphate (1-16:0, 2-18:3) [cell envelope] <-> 1-phosphatidyl-1D-myo-inositol 4-phosphate (1-16:0, 2-18:3) [endoplasmic reticulum membrane] | several | - | - | -
PI 4-P phosphatase (1-16:0, 2-18:3), ER membrane | 1-phosphatidyl-1D-myo-inositol 4-phosphate (1-16:0, 2-18:3) + H2O -> 1-phosphatidyl-1D-myo-inositol (1-16:0, 2-18:3) + phosphate | endoplasmic reticulum membrane | - | RHTO_02964 | -
1-phosphatidyl-1D-myo-inositol (1-16:0, 2-18:3) transport, ER membrane-Golgi membrane | 1-phosphatidyl-1D-myo-inositol (1-16:0, 2-18:3) [endoplasmic reticulum membrane] <-> 1-phosphatidyl-1D-myo-inositol (1-16:0, 2-18:3) [Golgi membrane] | several | - | - | -
IPC synthase (PI (1-16:0, 2-18:3) ceramide-1 (C24)) | 1-phosphatidyl-1D-myo-inositol (1-16:0, 2-18:3) [Golgi membrane] + ceramide-1 (C24) [Golgi] -> diglyceride (1-16:0, 2-18:3) [Golgi membrane] + inositol-P-ceramide A (C24) [Golgi] | several | - | RHTO_02119 and RHTO_06200 | -
diglyceride (1-16:0, 2-18:3) transport, ER membrane-Golgi membrane | diglyceride (1-16:0, 2-18:3) [endoplasmic reticulum membrane] <-> diglyceride (1-16:0, 2-18:3) [Golgi membrane] | several | - | - | -
IPC synthase (PI (1-16:0, 2-18:3) ceramide-1 (C26)) | 1-phosphatidyl-1D-myo-inositol (1-16:0, 2-18:3) [Golgi membrane] + ceramide-1 (C26) [Golgi] -> diglyceride (1-16:0, 2-18:3) [Golgi membrane] + inositol-P-ceramide A (C26) [Golgi] | several | - | RHTO_02119 and RHTO_06200 | -
phosphatidylinositol 4-kinase (1-16:0, 2-18:3), Golgi membrane | 1-phosphatidyl-1D-myo-inositol (1-16:0, 2-18:3) + ATP -> 1-phosphatidyl-1D-myo-inositol 4-phosphate (1-16:0, 2-18:3) + H+ + ADP | Golgi membrane | - | (RHTO_04987 and RHTO_02780) or RHTO_03971 | -
PI 4-P phosphatase (1-16:0, 2-18:3), Golgi membrane | 1-phosphatidyl-1D-myo-inositol 4-phosphate (1-16:0, 2-18:3) + H2O -> 1-phosphatidyl-1D-myo-inositol (1-16:0, 2-18:3) + phosphate | Golgi membrane | - | RHTO_03093 or RHTO_06596 | -
1-phosphatidyl-1D-myo-inositol (1-16:0, 2-18:3) transport, ER membrane-nucleus | 1-phosphatidyl-1D-myo-inositol (1-16:0, 2-18:3) [endoplasmic reticulum membrane] <-> 1-phosphatidyl-1D-myo-inositol (1-16:0, 2-18:3) [nucleus] | several | - | - | -
phosphatidylinositol 4-kinase (1-16:0, 2-18:3), nucleus | 1-phosphatidyl-1D-myo-inositol (1-16:0, 2-18:3) + ATP -> 1-phosphatidyl-1D-myo-inositol 4-phosphate (1-16:0, 2-18:3) + ADP + H+ | nucleus | - | RHTO_02780 or RHTO_03971 | -
PI 4-P 5-kinase (1-16:0, 2-18:3), nucleus | 1-phosphatidyl-1D-myo-inositol 4-phosphate (1-16:0, 2-18:3) + ATP -> 1-phosphatidyl-1D-myo-inositol 4,5-bisphosphate (1-16:0, 2-18:3) + ADP + H+ | nucleus | - | RHTO_00646 | -
PI 4,5-P2 phospholipase C (1-16:0, 2-18:3), nucleus | 1-phosphatidyl-1D-myo-inositol 4,5-bisphosphate (1-16:0, 2-18:3) + H2O -> diglyceride (1-16:0, 2-18:3) + 1D-myo-inositol 1,4,5-trisphosphate + H+ | nucleus | - | RHTO_03876 | -
diglyceride (1-16:0, 2-18:3) transport, nucleus-cytoplasm | diglyceride (1-16:0, 2-18:3) [nucleus] <-> diglyceride (1-16:0, 2-18:3) [cytoplasm] | several | - | - | -
diglyceride (1-16:0, 2-18:3) transport, cytoplasm-ER membrane | diglyceride (1-16:0, 2-18:3) [cytoplasm] <-> diglyceride (1-16:0, 2-18:3) [endoplasmic reticulum membrane] | several | - | - | -
cholinephosphotransferase (1-16:0, 2-18:3), ER membrane | diglyceride (1-16:0, 2-18:3) + CDP-choline -> phosphatidylcholine (1-16:0, 2-18:3) + H+ + CMP | endoplasmic reticulum membrane | - | RHTO_00276 | -
PC (1-16:0, 2-18:3) diacylglycerol (1-16:0, 2-18:2) acyltransferase, ER membrane | diglyceride (1-16:0, 2-18:2) + phosphatidylcholine (1-16:0, 2-18:3) <-> triglyceride (1-16:0, 2-18:2, 3-18:3) + 1-acylglycerophosphocholine (16:0) | endoplasmic reticulum membrane | - | RHTO_01945 | -
PC (1-18:0, 2-18:3) diacylglycerol (1-16:0, 2-18:2) acyltransferase, ER membrane | diglyceride (1-16:0, 2-18:2) + phosphatidylcholine (1-18:0, 2-18:3) <-> triglyceride (1-16:0, 2-18:2, 3-18:3) + 1-acylglycerophosphocholine (18:0) | endoplasmic reticulum membrane | - | RHTO_01945 | -
PE (1-16:0, 2-18:3) diacylglycerol (1-16:0, 2-18:2) acyltransferase, ER membrane | diglyceride (1-16:0, 2-18:2) + phosphatidylethanolamine (1-16:0, 2-18:3) <-> triglyceride (1-16:0, 2-18:2, 3-18:3) + 1-acylglycerophosphoethanolamine (16:0) | endoplasmic reticulum membrane | - | RHTO_01945 | -
PE (1-18:0, 2-18:3) diacylglycerol (1-16:0, 2-18:2) acyltransferase, ER membrane | diglyceride (1-16:0, 2-18:2) + phosphatidylethanolamine (1-18:0, 2-18:3) <-> triglyceride (1-16:0, 2-18:2, 3-18:3) + 1-acylglycerophosphoethanolamine (18:0) | endoplasmic reticulum membrane | - | RHTO_01945 | -
PE (1-18:0, 2-18:2) diacylglycerol (1-16:0, 2-18:2) acyltransferase, ER membrane | diglyceride (1-16:0, 2-18:2) + phosphatidylethanolamine (1-18:0, 2-18:2) <-> triglyceride (1-16:0, 2-18:2, 3-18:2) + 1-acylglycerophosphoethanolamine (18:0) | endoplasmic reticulum membrane | - | RHTO_01945 | -
PC (1-16:0, 2-18:2) diacylglycerol (1-16:0, 2-18:2) acyltransferase, ER membrane | diglyceride (1-16:0, 2-18:2) + phosphatidylcholine (1-16:0, 2-18:2) <-> triglyceride (1-16:0, 2-18:2, 3-18:2) + 1-acylglycerophosphocholine (16:0) | endoplasmic reticulum membrane | - | RHTO_01945 | -
PC (1-18:0, 2-18:2) diacylglycerol (1-16:0, 2-18:2) acyltransferase, ER membrane | diglyceride (1-16:0, 2-18:2) + phosphatidylcholine (1-18:0, 2-18:2) <-> triglyceride (1-16:0, 2-18:2, 3-18:2) + 1-acylglycerophosphocholine (18:0) | endoplasmic reticulum membrane | - | RHTO_01945 | -
PE (1-16:0, 2-18:2) diacylglycerol (1-16:0, 2-18:2) acyltransferase, ER membrane | diglyceride (1-16:0, 2-18:2) + phosphatidylethanolamine (1-16:0, 2-18:2) <-> triglyceride (1-16:0, 2-18:2, 3-18:2) + 1-acylglycerophosphoethanolamine (16:0) | endoplasmic reticulum membrane | - | RHTO_01945 | -
PE (1-16:0, 2-18:3) diacylglycerol (1-16:0, 2-18:3) acyltransferase, ER membrane | diglyceride (1-16:0, 2-18:3) + phosphatidylethanolamine (1-16:0, 2-18:3) <-> triglyceride (1-16:0, 2-18:3, 3-18:3) + 1-acylglycerophosphoethanolamine (16:0) | endoplasmic reticulum membrane | - | RHTO_01945 | -
PC (1-16:0, 2-18:3) diacylglycerol (1-16:0, 2-18:3) acyltransferase, ER membrane | diglyceride (1-16:0, 2-18:3) + phosphatidylcholine (1-16:0, 2-18:3) <-> triglyceride (1-16:0, 2-18:3, 3-18:3) + 1-acylglycerophosphocholine (16:0) | endoplasmic reticulum membrane | - | RHTO_01945 | -
PC (1-18:0, 2-18:3) diacylglycerol (1-16:0, 2-18:3) acyltransferase, ER membrane | diglyceride (1-16:0, 2-18:3) + phosphatidylcholine (1-18:0, 2-18:3) <-> triglyceride (1-16:0, 2-18:3, 3-18:3) + 1-acylglycerophosphocholine (18:0) | endoplasmic reticulum membrane | - | RHTO_01945 | -
PE (1-18:0, 2-18:3) diacylglycerol (1-16:0, 2-18:3) acyltransferase, ER membrane | diglyceride (1-16:0, 2-18:3) + phosphatidylethanolamine (1-18:0, 2-18:3) <-> triglyceride (1-16:0, 2-18:3, 3-18:3) + 1-acylglycerophosphoethanolamine (18:0) | endoplasmic reticulum membrane | - | RHTO_01945 | -
PE (1-18:0, 2-18:2) diacylglycerol (1-18:0, 2-18:1) acyltransferase, ER membrane | phosphatidylethanolamine (1-18:0, 2-18:2) + diglyceride (1-18:0, 2-18:1) <-> triglyceride (1-18:0, 2-18:1, 3-18:2) + 1-acylglycerophosphoethanolamine (18:0) | endoplasmic reticulum membrane | - | RHTO_01945 | -
PC (1-18:0, 2-18:2) diacylglycerol (1-18:0, 2-18:1) acyltransferase, ER membrane | phosphatidylcholine (1-18:0, 2-18:2) + diglyceride (1-18:0, 2-18:1) <-> triglyceride (1-18:0, 2-18:1, 3-18:2) + 1-acylglycerophosphocholine (18:0) | endoplasmic reticulum membrane | - | RHTO_01945 | -
LPC phospholipase B (18:0), ER membrane | H2O + 1-acylglycerophosphocholine (18:0) -> H+ + stearate + sn-glycero-3-phosphocholine | endoplasmic reticulum membrane | - | RHTO_01001 | -
sn-glycero-3-phosphocholine transport, ER membrane-cytoplasm | sn-glycero-3-phosphocholine [endoplasmic reticulum membrane] <-> sn-glycero-3-phosphocholine [cytoplasm] | several | - | - | -
glycero-3-phosphocholine transport | sn-glycero-3-phosphocholine [extracellular] <-> sn-glycero-3-phosphocholine [cytoplasm] | several | - | RHTO_03814 | -
sn-glycero-3-phosphocholine transport, cell envelope-cytoplasm | sn-glycero-3-phosphocholine [cell envelope] <-> sn-glycero-3-phosphocholine [cytoplasm] | several | - | - | -
1-acylglycerophosphocholine (18:0) transport, ER membrane-lipid particle | 1-acylglycerophosphocholine (18:0) [endoplasmic reticulum membrane] <-> 1-acylglycerophosphocholine (18:0) [lipid particle] | several | - | - | -
PC (1-18:0, 2-18:3) diacylglycerol (1-18:0, 2-18:1) acyltransferase, ER membrane | phosphatidylcholine (1-18:0, 2-18:3) + diglyceride (1-18:0, 2-18:1) <-> triglyceride (1-18:0, 2-18:1, 3-18:3) + 1-acylglycerophosphocholine (18:0) | endoplasmic reticulum membrane | - | RHTO_01945 | -
PE (1-18:0, 2-18:3) diacylglycerol (1-18:0, 2-18:1) acyltransferase, ER membrane | phosphatidylethanolamine (1-18:0, 2-18:3) + diglyceride (1-18:0, 2-18:1) <-> triglyceride (1-18:0, 2-18:1, 3-18:3) + 1-acylglycerophosphoethanolamine (18:0) | endoplasmic reticulum membrane | - | RHTO_01945 | -
PE (1-18:0, 2-18:2) diacylglycerol (1-18:0, 2-18:2) acyltransferase, ER membrane | diglyceride (1-18:0, 2-18:2) + phosphatidylethanolamine (1-18:0, 2-18:2) <-> triglyceride (1-18:0, 2-18:2, 3-18:2) + 1-acylglycerophosphoethanolamine (18:0) | endoplasmic reticulum membrane | - | RHTO_01945 | -
PC (1-18:0, 2-18:2) diacylglycerol (1-18:0, 2-18:2) acyltransferase, ER membrane | diglyceride (1-18:0, 2-18:2) + phosphatidylcholine (1-18:0, 2-18:2) <-> triglyceride (1-18:0, 2-18:2, 3-18:2) + 1-acylglycerophosphocholine (18:0) | endoplasmic reticulum membrane | - | RHTO_01945 | -
PC (1-18:0, 2-18:3) diacylglycerol (1-18:0, 2-18:2) acyltransferase, ER membrane | diglyceride (1-18:0, 2-18:2) + phosphatidylcholine (1-18:0, 2-18:3) <-> triglyceride (1-18:0, 2-18:2, 3-18:3) + 1-acylglycerophosphocholine (18:0) | endoplasmic reticulum membrane | - | RHTO_01945 | -
PE (1-18:0, 2-18:3) diacylglycerol (1-18:0, 2-18:2) acyltransferase, ER membrane | diglyceride (1-18:0, 2-18:2) + phosphatidylethanolamine (1-18:0, 2-18:3) <-> triglyceride (1-18:0, 2-18:2, 3-18:3) + 1-acylglycerophosphoethanolamine (18:0) | endoplasmic reticulum membrane | - | RHTO_01945 | -
PE (1-18:0, 2-18:3) diacylglycerol (1-18:0, 2-18:3) acyltransferase, ER membrane | diglyceride (1-18:0, 2-18:3) + phosphatidylethanolamine (1-18:0, 2-18:3) <-> triglyceride (1-18:0, 2-18:3, 3-18:3) + 1-acylglycerophosphoethanolamine (18:0) | endoplasmic reticulum membrane | - | RHTO_01945 | -
PC (1-18:0, 2-18:3) diacylglycerol (1-18:0, 2-18:3) acyltransferase, ER membrane | diglyceride (1-18:0, 2-18:3) + phosphatidylcholine (1-18:0, 2-18:3) <-> triglyceride (1-18:0, 2-18:3, 3-18:3) + 1-acylglycerophosphocholine (18:0) | endoplasmic reticulum membrane | - | RHTO_01945 | -
LPC phospholipase B (16:0), ER membrane | H2O + 1-acylglycerophosphocholine (16:0) -> H+ + palmitate + sn-glycero-3-phosphocholine | endoplasmic reticulum membrane | - | RHTO_01001 | -
1-acylglycerophosphocholine (16:0) transport, ER membrane-lipid particle | 1-acylglycerophosphocholine (16:0) [endoplasmic reticulum membrane] <-> 1-acylglycerophosphocholine (16:0) [lipid particle] | several | - | - | -
PC phospholipase B (1-16:0, 2-18:3), ER membrane | phosphatidylcholine (1-16:0, 2-18:3) + H2O -> linolenate + H+ + 1-acylglycerophosphocholine (16:0) | endoplasmic reticulum membrane | - | RHTO_01001 | -
fatty-acid--CoA ligase (linolenate), ER membrane | linolenate + coenzyme A + ATP -> linolenoyl-CoA + AMP + diphosphate | endoplasmic reticulum membrane | - | RHTO_00058 or RHTO_04350 | -
1-acyl-sn-glycerol-3-phosphate acyltransferase (1-16:0, 2-18:3), ER membrane | linolenoyl-CoA + 1-acyl-sn-glycerol 3-phosphate (16:0) -> phosphatidate (1-16:0, 2-18:3) + coenzyme A | endoplasmic reticulum membrane | - | RHTO_05332 or RHTO_06718 | -
PA phosphatase (1-16:0, 2-18:3), ER membrane | phosphatidate (1-16:0, 2-18:3) + H2O -> diglyceride (1-16:0, 2-18:3) + phosphate | endoplasmic reticulum membrane | - | RHTO_04894 | -
DAG kinase (1-16:0, 2-18:3), ER membrane | diglyceride (1-16:0, 2-18:3) + CTP -> phosphatidate (1-16:0, 2-18:3) + H+ + CDP | endoplasmic reticulum membrane | - | RHTO_06970 | -
phosphatidate (1-16:0, 2-18:3) transport, cell envelope-ER membrane | phosphatidate (1-16:0, 2-18:3) [cell envelope] <-> phosphatidate (1-16:0, 2-18:3) [endoplasmic reticulum membrane] | several | - | - | -
phosphatidate (1-16:0, 2-18:3) transport, ER membrane-Golgi membrane | phosphatidate (1-16:0, 2-18:3) [endoplasmic reticulum membrane] <-> phosphatidate (1-16:0, 2-18:3) [Golgi membrane] | several | - | - | -
phosphatidate (1-16:0, 2-18:3) transport, ER membrane-mitochondrial membrane | phosphatidate (1-16:0, 2-18:3) [endoplasmic reticulum membrane] <-> phosphatidate (1-16:0, 2-18:3) [mitochondrial membrane] | several | - | - | -
CDP-diacylglycerol synthase (1-16:0, 2-18:3), mitochondrial membrane | phosphatidate (1-16:0, 2-18:3) + CTP + H+ <-> CDP-diacylglycerol (1-16:0, 2-18:3) + diphosphate | mitochondrial membrane | - | RHTO_01718 | -
CL synthase (1-16:0, 2-18:3, 3-16:0, 4-18:3), mitochondrial membrane | CDP-diacylglycerol (1-16:0, 2-18:3) + phosphatidylglycerol (1-16:0, 2-18:3) -> cardiolipin (1-16:0, 2-18:3, 3-16:0, 4-18:3) + H+ + CMP | mitochondrial membrane | - | RHTO_02172 | -
CL (1-16:0, 2-18:3, 3-16:0, 4-18:3) phospholipase (1-position), mitochondrial membrane | cardiolipin (1-16:0, 2-18:3, 3-16:0, 4-18:3) + H2O -> monolysocardiolipin (2-18:3, 3-16:0, 4-18:3) + H+ + palmitate | mitochondrial membrane | - | - | -
MLCL (2-18:3, 3-16:0, 4-18:3):PC (1-16:0, 2-18:1) acyltransferase, mitochondrial membrane | monolysocardiolipin (2-18:3, 3-16:0, 4-18:3) + phosphatidylcholine (1-16:0, 2-18:1) <-> 1-acylglycerophosphocholine (1-16:0) + cardiolipin (1-18:1, 2-18:3, 3-16:0, 4-18:3) | mitochondrial membrane | - | RHTO_01948 | -
MLCL (2-18:1, 3-16:0, 4-18:1):PC (1-16:0, 2-18:1) acyltransferase, mitochondrial membrane | monolysocardiolipin (2-18:1, 3-16:0, 4-18:1) + phosphatidylcholine (1-16:0, 2-18:1) <-> 1-acylglycerophosphocholine (1-16:0) + cardiolipin (1-18:1, 2-18:1, 3-16:0, 4-18:1) | mitochondrial membrane | - | RHTO_01948 | -
MLCL (2-18:1, 3-16:0, 4-18:2):PC (1-16:0, 2-18:1) acyltransferase, mitochondrial membrane | monolysocardiolipin (2-18:1, 3-16:0, 4-18:2) + phosphatidylcholine (1-16:0, 2-18:1) <-> 1-acylglycerophosphocholine (1-16:0) + cardiolipin (1-18:1, 2-18:1, 3-16:0, 4-18:2) | mitochondrial membrane | - | RHTO_01948 | -
MLCL (2-18:1, 3-16:0, 4-18:3):PC (1-16:0, 2-18:1) acyltransferase, mitochondrial membrane | monolysocardiolipin (2-18:1, 3-16:0, 4-18:3) + phosphatidylcholine (1-16:0, 2-18:1) <-> 1-acylglycerophosphocholine (1-16:0) + cardiolipin (1-18:1, 2-18:1, 3-16:0, 4-18:3) | mitochondrial membrane | - | RHTO_01948 | -
MLCL (2-18:2, 3-16:0, 4-18:2):PC (1-16:0, 2-18:1) acyltransferase, mitochondrial membrane | monolysocardiolipin (2-18:2, 3-16:0, 4-18:2) + phosphatidylcholine (1-16:0, 2-18:1) <-> 1-acylglycerophosphocholine (1-16:0) + cardiolipin (1-18:1, 2-18:2, 3-16:0, 4-18:2) | mitochondrial membrane | - | RHTO_01948 | -